Escherichia_50 (cgj-tang/MAMBO_MCMC_run): Galactose metabolism
Organism: an organism or community that the file does not name
13 reactions and 12 genes.
The model file names no subsystems; reactions are grouped by the subsystem or pathway that their identifiers have in BiGG, VMH, KEGG or MetaCyc, so a group may be only a fragment of its pathway.

1. Galactitol-1-phosphate:NAD oxidoreductase (rxn03856_c0), EC 1.1.1.-, 1.1.1.251
   NAD + Galactitol 1-phosphate ⇌ NADH + H+ + D-Tagatose 6-phosphate  (cytosol_0)
   Genes: kb|g.3211.peg.2710

2. ATP:D-tagatose-6-phosphate 1-phosphotransferase (rxn02314_c0), EC 2.7.1.11, 2.7.1.144, 2.7.1.56
   ATP + D-Tagatose 6-phosphate ⇌ ADP + D-Tagatose 1,6-biphosphate  (cytosol_0)
   Genes: (kb|g.3211.peg.1068) or (unknown gene and (kb|g.3211.peg.1828))

3. D-Tagatose 1,6-bisphosphate triosephosphate lyase (rxn00787_c0), EC 4.1.2.40
   D-Tagatose 1,6-biphosphate ⇌ Glycerone-phosphate + Glyceraldehyde3-phosphate  (cytosol_0)
   Genes: kb|g.3211.peg.2986

4. 2-Dehydro-3-deoxy-D-galactonate-6-phosphate (rxn00783_c0), EC 4.1.2.21, 4.1.2.55
   2-Dehydro-3-deoxy-D-galactonate 6-phosphate ⇌ Pyruvate + Glyceraldehyde3-phosphate  (cytosol_0)
   Genes: kb|g.3211.peg.3854

5. D-Galactonate hydro-lyase (rxn02173_c0), EC 4.2.1.6
   D-Galactonate → H2O + 2-Dehydro-3-deoxy-D-galactonate  (cytosol_0)
   Genes: kb|g.3211.peg.3047

6. ATP:2-dehydro-3-deoxy-galactonokinase (rxn02429_c0), EC 2.7.1.178, 2.7.1.58
   ATP + 2-Dehydro-3-deoxy-D-galactonate ⇌ ADP + 2-Dehydro-3-deoxy-D-galactonate 6-phosphate  (cytosol_0)
   Genes: kb|g.3211.peg.3939

7. UDPglucose 4-epimerase (rxn00214_c0), EC 5.1.3.2
   UDP-glucose ⇌ UDP-galactose  (cytosol_0)
   Genes: (kb|g.3211.peg.2841) or (kb|g.3211.peg.4410)

8. UTP:alpha-D-hexose-1-phosphate uridylyltransferase (rxn00355_c0), EC 2.7.7.10
   UTP + D-Galactose 1-phosphate ⇌ PPi + UDP-galactose  (cytosol_0)
   Genes: kb|g.3211.peg.4317

9. rxn03838 (rxn03838_c0), EC 3.2.1.22
   H2O + Manninotriose → Galactose + Melibiose  (cytosol_0)
   Genes: kb|g.3211.peg.582

10. ATP:D-galactose 1-phosphotransferase (rxn00808_c0), EC 2.7.1.6
   ATP + Galactose ⇌ ADP + D-Galactose 1-phosphate  (cytosol_0)
   Genes: kb|g.3211.peg.4576

11. alpha-D-Glucoside glucohydrolase (rxn00817_c0), EC 3.2.1.22
   H2O + Melibiose ⇌ D-Glucose + Galactose  (cytosol_0)
   Genes: kb|g.3211.peg.582

12. a-galactosidase (stachyose) (rxn02596_c0), EC 3.2.1.22
   H2O + Stachyose → Galactose + Melitose  (cytosol_0)
   Genes: kb|g.3211.peg.582

13. Raffinose galactohydrolase (rxn00818_c0), EC 3.2.1.22
   H2O + Melitose → Sucrose + Galactose  (cytosol_0)
   Genes: kb|g.3211.peg.582

Genes: kb|g.3211.peg.3854, kb|g.3211.peg.2710, kb|g.3211.peg.4317, kb|g.3211.peg.4576, kb|g.3211.peg.3047, kb|g.3211.peg.1068, kb|g.3211.peg.1828, kb|g.3211.peg.582, kb|g.3211.peg.3939, kb|g.3211.peg.2841, kb|g.3211.peg.4410, kb|g.3211.peg.2986